# Sulfur cycle - Arthrobacter sp. TES
KEGG pathway artt01320
Organism: Arthrobacter sp. TES (Prokaryotes > Bacteria > Actinomycetota > Arthrobacter)
Genes are placed on KEGG's reference pathway by orthology. The organism may not use every step.
Only part of this genome's gene assignments is listed here.
Class: Pathway map

## Reactions
Sulfate => Adenylyl sulfate. ATP + Sulfate <=> Diphosphate + Adenylyl sulfate (R00529, EC 2.7.7.4). Catalysed by sulfate adenylyltransferase subunit 2: cysD (IG195_12660).

## Modules complete in this genome
Cysteine biosynthesis, serine => cysteine (M00021)
